Transport, Inner Membrane in an organism or community that the file does not name
Subsystem of YT_bin_37_pep (JianfengLiu1/Biohydrogen_GEMs_iMeta), a genome-scale metabolic model of an organism or community that the file does not name. It holds 36 reactions and 41 genes.
The model file names no subsystems; reactions are grouped by the subsystem or pathway that their identifiers have in BiGG, VMH, KEGG or MetaCyc, so a group may be only a fragment of its pathway.

1. Acetaldehyde reversible transport (periplasm) (ACALDtpp)
   Acetaldehyde [periplasm] <-> Acetaldehyde [cytosol]
   Genes: none (spontaneous)
   MetaNetX MNXR95212

2. D-alanyl-D-alanine (DalaDala) transport via ABC system (periplasm) (ALAALAabcpp)
   D-Alanyl-D-alanine [periplasm] + ATP [cytosol] + H2O [cytosol] -> ADP [cytosol] + D-Alanyl-D-alanine [cytosol] + H+ [cytosol] + Phosphate [cytosol]
   Genes: YT_bin_37_GM000136 or YT_bin_37_GM000343 or (YT_bin_37_GM000136 and YT_bin_37_GM000761) or (YT_bin_37_GM000136 and YT_bin_37_GM000837)
   MetaNetX MNXR95677

3. L-alanine transport via ABC system (periplasm) (ALAabcpp)
   L-Alanine [periplasm] + ATP [cytosol] + H2O [cytosol] -> ADP [cytosol] + L-Alanine [cytosol] + H+ [cytosol] + Phosphate [cytosol]
   Genes: YT_bin_37_GM001541 or (YT_bin_37_GM000285 and YT_bin_37_GM000286) or (YT_bin_37_GM000285 and YT_bin_37_GM000286 and YT_bin_37_GM000434) or (YT_bin_37_GM000156 and YT_bin_37_GM000285 and YT_bin_37_GM000286 and YT_bin_37_GM000434)
   MetaNetX MNXR95703

4. L-alanine transport in via sodium symport (periplasm) (ALAt4pp)
   L-Alanine [periplasm] + Sodium [periplasm] -> L-Alanine [cytosol] + Sodium [cytosol]
   Rhea 29283, 29284; MetaNetX MNXR95692

5. L-Cysteinylglycine (Cys-Gly) transport via ABC system (periplasm) (CGLYabcpp)
   ATP [cytosol] + Cys Gly [periplasm] + H2O [cytosol] -> ADP [cytosol] + Cys Gly [cytosol] + H+ [cytosol] + Phosphate [cytosol]
   Genes: YT_bin_37_GM000136 or YT_bin_37_GM000343 or (YT_bin_37_GM000136 and YT_bin_37_GM000761) or (YT_bin_37_GM000136 and YT_bin_37_GM000837)
   MetaNetX MNXR96656

6. Choline transport via ABC system (periplasm) (CHLabcpp)
   ATP [cytosol] + Choline [periplasm] + H2O [cytosol] -> ADP [cytosol] + Choline [cytosol] + H+ [cytosol] + Phosphate [cytosol]
   Genes: YT_bin_37_GM000490 or (YT_bin_37_GM000490 and YT_bin_37_GM000491) or (YT_bin_37_GM000490 and YT_bin_37_GM000491 and YT_bin_37_GM000492)
   Rhea 38715, 38716; MetaNetX MNXR96691

7. CO2 transporter via diffusion (periplasm) (CO2tpp)
   CO2 [periplasm] <-> CO2 [cytosol]
   Genes: none (spontaneous)
   MetaNetX MNXR96810

8. Co transport via diffusion (periplasm to cytosol) (Cotpp)
   Carbon monoxide [periplasm] <-> Carbon monoxide [cytosol]
   Genes: none (spontaneous)
   MetaNetX MNXR96863

9. D-alanine transport via ABC peptide transporter (DALAabcpp)
   D-Alanine [periplasm] + ATP [cytosol] + H2O [cytosol] -> ADP [cytosol] + D-Alanine [cytosol] + H+ [cytosol] + Phosphate [cytosol]
   Genes: YT_bin_37_GM000285 and YT_bin_37_GM000542 and YT_bin_37_GM001541 and YT_bin_37_GM001542

10. M-diaminopimelic acid ABC transport (periplasm) (DAPabcpp)
   Meso-2,6-Diaminoheptanedioate [periplasm] + ATP [cytosol] + H2O [cytosol] -> Meso-2,6-Diaminoheptanedioate [cytosol] + ADP [cytosol] + H+ [cytosol] + Phosphate [cytosol]
   Genes: YT_bin_37_GM001438
   MetaNetX MNXR97146

11. FAD transporter, periplasm (FADt)
   Flavin adenine dinucleotide oxidized [cytosol] -> Flavin adenine dinucleotide oxidized [periplasm]
   Genes: YT_bin_37_GM000674

12. Sn-glycerol-3-phosphocholine transport via ABC system (periplasm) (G3PCabcpp)
   ATP [cytosol] + Sn-Glycero-3-phosphocholine [periplasm] + H2O [cytosol] -> ADP [cytosol] + Sn-Glycero-3-phosphocholine [cytosol] + H+ [cytosol] + Phosphate [cytosol]
   Genes: YT_bin_37_GM001460 or (YT_bin_37_GM001324 and YT_bin_37_GM001460)
   MetaNetX MNXR99873

13. Sn-glycerol-3-phosphoethanolamine transport via ABC system (periplasm) (G3PEabcpp)
   ATP [cytosol] + Sn-Glycero-3-phosphoethanolamine [periplasm] + H2O [cytosol] -> ADP [cytosol] + Sn-Glycero-3-phosphoethanolamine [cytosol] + H+ [cytosol] + Phosphate [cytosol]
   Genes: YT_bin_37_GM001460 or (YT_bin_37_GM001324 and YT_bin_37_GM001460)
   MetaNetX MNXR99883

14. Sn-glycerol-3-phosphoglycerol transport via ABC system (periplasm) (G3PGabcpp)
   ATP [cytosol] + Glycerophosphoglycerol [periplasm] + H2O [cytosol] -> ADP [cytosol] + Glycerophosphoglycerol [cytosol] + H+ [cytosol] + Phosphate [cytosol]
   Genes: YT_bin_37_GM001460 or (YT_bin_37_GM001324 and YT_bin_37_GM001460)
   MetaNetX MNXR99885

15. Sn-glycerol-3-phosphoethanolamine transport via ABC system (periplasm) (G3PIabcpp)
   ATP [cytosol] + Sn-Glycero-3-phospho-1-inositol [periplasm] + H2O [cytosol] -> ADP [cytosol] + Sn-Glycero-3-phospho-1-inositol [cytosol] + H+ [cytosol] + Phosphate [cytosol]
   Genes: YT_bin_37_GM001460 or (YT_bin_37_GM001324 and YT_bin_37_GM001460)
   MetaNetX MNXR99887

16. Sn-glycerol-3-phosphoserine transport via ABC system (periplasm) (G3PSabcpp)
   ATP [cytosol] + Glycerophosphoserine [periplasm] + H2O [cytosol] -> ADP [cytosol] + Glycerophosphoserine [cytosol] + H+ [cytosol] + Phosphate [cytosol]
   Genes: YT_bin_37_GM001460 or (YT_bin_37_GM001324 and YT_bin_37_GM001460)
   MetaNetX MNXR99892

17. D-galactose transport via ABC system (periplasm) (GALabcpp), EC 3.6.3.17
   ATP [cytosol] + D-Galactose [periplasm] + H2O [cytosol] -> ADP [cytosol] + D-Galactose [cytosol] + H+ [cytosol] + Phosphate [cytosol]
   Genes: YT_bin_37_GM000186 or (YT_bin_37_GM000745 and YT_bin_37_GM000747) or (YT_bin_37_GM000745 and YT_bin_37_GM000746 and YT_bin_37_GM000747)
   MetaNetX MNXR100023

18. D-glucose transport via ABC system (periplasm) (GLCabcpp), EC 3.6.3.17
   ATP [cytosol] + D-Glucose [periplasm] + H2O [cytosol] -> ADP [cytosol] + D-Glucose [cytosol] + H+ [cytosol] + Phosphate [cytosol]
   Genes: YT_bin_37_GM001324 or (YT_bin_37_GM000745 and YT_bin_37_GM000747) or (YT_bin_37_GM000745 and YT_bin_37_GM000746 and YT_bin_37_GM000747)
   MetaNetX MNXR100236

19. L-glutamate transport via ABC system (periplasm) (GLUabcpp), EC 3.6.3.21
   ATP [cytosol] + L-Glutamate [periplasm] + H2O [cytosol] -> ADP [cytosol] + L-Glutamate [cytosol] + H+ [cytosol] + Phosphate [cytosol]
   Genes: YT_bin_37_GM000336 or YT_bin_37_GM000560 or YT_bin_37_GM001440
   Rhea 29035, 29036; MetaNetX MNXR100299

20. Sn-Glycerol 2-phosphate transport via ABC system (periplasm) (GLYC2Pabcpp)
   ATP [cytosol] + Glycerol 2-phosphate [periplasm] + H2O [cytosol] -> ADP [cytosol] + Glycerol 2-phosphate [cytosol] + H+ [cytosol] + Phosphate [cytosol]
   Genes: YT_bin_37_GM001460
   Rhea 34759, 34760; MetaNetX MNXR100318

21. Sn-Glycerol 3-phosphate transport via ABC system (periplasm) (GLYC3Pabcpp), EC 3.6.3.20
   ATP [cytosol] + Glycerol 3-phosphate [periplasm] + H2O [cytosol] -> ADP [cytosol] + Glycerol 3-phosphate [cytosol] + H+ [cytosol] + Phosphate [cytosol]
   Genes: YT_bin_37_GM001460 or (YT_bin_37_GM001324 and YT_bin_37_GM001460)
   Rhea 21668, 21669; MetaNetX MNXR100320

22. Lactose transport via proton aniport (periplasm) (LCTSt3ipp)
   H+ [periplasm] + Lactose [cytosol] -> H+ [cytosol] + Lactose [periplasm]
   Rhea 28863, 28864; MetaNetX MNXR101026

23. Methanol reversible transport via diffusion (periplasm) (MEOHtrpp)
   Methanol [periplasm] <-> Methanol [cytosol]
   Genes: none (spontaneous)
   Rhea 34871, 34872; MetaNetX MNXR101464

24. Inorganic diphosphatase (one proton translocation) (periplasm) (PPA_1pp), EC 3.6.1.1
   H2O [cytosol] + Diphosphate [cytosol] -> H+ [periplasm] + 2 Phosphate [cytosol]
   Genes: YT_bin_37_GM000760
   Rhea 24576, 24577; KEGG R00004; MetaNetX MNXR100808

25. Putrescine transport via ABC system (periplasm) (PTRCabcpp), EC 3.6.3.31
   ATP [cytosol] + H2O [cytosol] + Putrescine [periplasm] -> ADP [cytosol] + H+ [cytosol] + Phosphate [cytosol] + Putrescine [cytosol]
   Genes: YT_bin_37_GM000990 or YT_bin_37_GM001370 or (YT_bin_37_GM000376 and YT_bin_37_GM000990) or (YT_bin_37_GM000377 and YT_bin_37_GM001370)
   Rhea 29995, 29996; MetaNetX MNXR103338

26. Quinate transport (periplasm) (QUIN2tpp)
   Quinate [periplasm] <-> Quinate [cytosol]
   Rhea 35195, 35196; MetaNetX MNXR103397

27. D-ribose transport via ABC system (periplasm) (RIBabcpp), EC 3.6.3.17
   ATP [cytosol] + H2O [cytosol] + D-Ribose [periplasm] -> ADP [cytosol] + H+ [cytosol] + Phosphate [cytosol] + D-Ribose [cytosol]
   Genes: YT_bin_37_GM000068 or YT_bin_37_GM000186 or (YT_bin_37_GM000381 and YT_bin_37_GM000592) or (YT_bin_37_GM000976 and YT_bin_37_GM000977) or (YT_bin_37_GM000381 and YT_bin_37_GM000592 and YT_bin_37_GM000625)
   Rhea 29903, 29904; MetaNetX MNXR104034

28. L-threonine transport via ABC system (periplasm) (THRabcpp)
   ATP [cytosol] + H2O [cytosol] + L-Threonine [periplasm] -> ADP [cytosol] + H+ [cytosol] + Phosphate [cytosol] + L-Threonine [cytosol]
   Genes: (YT_bin_37_GM000285 and YT_bin_37_GM000286) or (YT_bin_37_GM000285 and YT_bin_37_GM000286 and YT_bin_37_GM000434) or (YT_bin_37_GM000156 and YT_bin_37_GM000285 and YT_bin_37_GM000286 and YT_bin_37_GM000434)
   MetaNetX MNXR104849

29. L-valine transport via ABC system (periplasm) (VALabcpp)
   ATP [cytosol] + H2O [cytosol] + L-Valine [periplasm] -> ADP [cytosol] + H+ [cytosol] + Phosphate [cytosol] + L-Valine [cytosol]
   Genes: YT_bin_37_GM000560 or (YT_bin_37_GM000156 and YT_bin_37_GM000217) or (YT_bin_37_GM000285 and YT_bin_37_GM000286) or (YT_bin_37_GM000285 and YT_bin_37_GM000286 and YT_bin_37_GM000434) or (YT_bin_37_GM000156 and YT_bin_37_GM000285 and YT_bin_37_GM000286 and YT_bin_37_GM000434) or (YT_bin_37_GM000285 and YT_bin_37_GM000542 and YT_bin_37_GM001541 and YT_bin_37_GM001542)
   Rhea 29803, 29804; MetaNetX MNXR105187

30. D-xylose transport via ABC system (periplasm) (XYLabcpp)
   ATP [cytosol] + H2O [cytosol] + D-Xylose [periplasm] -> ADP [cytosol] + H+ [cytosol] + Phosphate [cytosol] + D-Xylose [cytosol]
   Genes: YT_bin_37_GM000350 and YT_bin_37_GM000351
   Rhea 29899, 29900; MetaNetX MNXR105268

31. Glycine betaine transport via ABC system (periplasm) (GLYBabcpp)
   ATP [cytosol] + Glycine betaine [periplasm] + H2O [cytosol] -> ADP [cytosol] + Glycine betaine [cytosol] + H+ [cytosol] + Phosphate [cytosol]
   Genes: YT_bin_37_GM000490 or (YT_bin_37_GM000490 and YT_bin_37_GM000491) or (YT_bin_37_GM000873 and YT_bin_37_GM000874) or (YT_bin_37_GM000490 and YT_bin_37_GM000491 and YT_bin_37_GM000492)
   Rhea 32783, 32784; MetaNetX MNXR100314

32. Glycine betaine transport via proton antiport (periplasm) (GLYBt3pp)
   Glycine betaine [cytosol] + H+ [periplasm] -> Glycine betaine [periplasm] + H+ [cytosol]

33. Glutathione export via ABC system (cytoplasm to periplasm) (GTHRDabc2pp)
   ATP [cytosol] + Reduced glutathione [cytosol] + H2O [cytosol] -> ADP [cytosol] + Reduced glutathione [periplasm] + H+ [cytosol] + Phosphate [cytosol]
   Rhea 29787, 29788; MetaNetX MNXR100447

34. Reduced glutathione via ABC system (periplasm) (GTHRDabcpp)
   ATP [cytosol] + Reduced glutathione [periplasm] + H2O [cytosol] -> ADP [cytosol] + Reduced glutathione [cytosol] + H+ [cytosol] + Phosphate [cytosol]
   Genes: YT_bin_37_GM000343
   Rhea 29787, 29788; MetaNetX MNXR100448

35. L-leucine transport via ABC system (periplasm) (LEUabcpp)
   ATP [cytosol] + H2O [cytosol] + L-Leucine [periplasm] -> ADP [cytosol] + H+ [cytosol] + L-Leucine [cytosol] + Phosphate [cytosol]
   Genes: YT_bin_37_GM000560 or YT_bin_37_GM001541 or (YT_bin_37_GM000156 and YT_bin_37_GM000217) or (YT_bin_37_GM000285 and YT_bin_37_GM000286) or (YT_bin_37_GM000285 and YT_bin_37_GM000286 and YT_bin_37_GM000434) or (YT_bin_37_GM000156 and YT_bin_37_GM000285 and YT_bin_37_GM000286 and YT_bin_37_GM000434) or (YT_bin_37_GM000285 and YT_bin_37_GM000542 and YT_bin_37_GM001541 and YT_bin_37_GM001542)
   Rhea 29807, 29808; MetaNetX MNXR101054

36. L-leucine transport out via proton antiport (periplasm) (LEUt3pp)
   H+ [periplasm] + L-Leucine [cytosol] -> H+ [cytosol] + L-Leucine [periplasm]